One subsystem of BiGGr 562_33462, a genome-scale metabolic model of Escherichia coli (genome 562.33462): 145 reactions and 132 genes.
The model file names no subsystems; reactions are grouped by the subsystem or pathway that their identifiers have in BiGG, VMH, KEGG or MetaCyc, so a group may be only a fragment of its pathway.

reaction | equation | compartment | EC | gene rule | PMID
3,4-Dihydroxy-2-butanone-4-phosphate synthase | D-ribulose 5-phosphate(2-) -> (2S)-2-hydroxy-3-oxobutyl phosphate(2-) + formate + hydron | cytosol | 4.1.99.12 | BJEAFBPL_04110 | -
5-amino-6-(5-phosphoribosylamino)uracil reductase | 5-amino-6-(5-phospho-D-ribosylamino)uracil(2-) + hydron + NADPH(4-) -> 5-amino-6-(5-phosphoribitylamino)uracil(2-) + NADP(3-) | cytosol | 1.1.1.193 | BJEAFBPL_01263 | -
pyrimidine phosphatase | 5-amino-6-(5-phosphoribitylamino)uracil(2-) + water -> 5-amino-6-(D-ribitylamino)uracil + hydrogenphosphate | cytosol | 3.1.3.-, 3.1.3.104 | BJEAFBPL_01704 or BJEAFBPL_00239 | -
glutathione oxidoreductase | glutathione disulfide(2-) + hydron + NADPH(4-) <-> 2 glutathionate(1-) + NADP(3-) | cytosol | 1.8.1.7 | BJEAFBPL_04619 | -
formaldehyde glutathione ligase (spontaneous) | formaldehyde + glutathionate(1-) <-> S-(hydroxymethyl)glutathione(1-) | cytosol | 4.4.1.22 | none (spontaneous) | -
formaldehyde dehydrogenase | S-(hydroxymethyl)glutathione(1-) + NAD(1-) <-> S-formylglutathionate(1-) + hydron + NADH(2-) | cytosol | 1.1.1, 1.1.1.284 | BJEAFBPL_01210 | -
S-Formylglutathione hydralase | S-formylglutathionate(1-) + water -> formate + glutathionate(1-) + hydron | cytosol | 3.1.2.12 | BJEAFBPL_03092 or BJEAFBPL_01209 | -
coproporphyrinogen oxidase (O2 required) | coproporphyrinogen III(4-) + 2 hydron + dioxygen -> 2 carbon dioxide + 2 water + protoporphyrinogen(2-) | cytosol | 1.3.3.3 | BJEAFBPL_03485 | -
protoporphyrinogen oxidase (aerobic) | 1.5 dioxygen + protoporphyrinogen(2-) -> 3 water + protoporphyrinate | cytosol | 1.3.3.4 | BJEAFBPL_00276 | -
Ferrochelatase | iron(2+) + protoporphyrinate -> 2 hydron + ferroheme b(2-) | cytosol | 4.99.1.1 | BJEAFBPL_01324 or BJEAFBPL_03479 or BJEAFBPL_01922 | -
uroporphyrinogen decarboxylase (uroporphyrinogen III) | 4 hydron + uroporphyrinogen III(8-) -> 4 carbon dioxide + coproporphyrinogen III(4-) | cytosol | 4.1.1.37 | BJEAFBPL_00436 | -
Oxygen Independent coproporphyrinogen-III oxidase | 2 (S)-S-adenosyl-L-methionine + coproporphyrinogen III(4-) -> 2 carbon dioxide + 2 5'-deoxyadenosine + 2 L-methionine + protoporphyrinogen(2-) | cytosol | 1.3.98.3, 1.3.99.22 | BJEAFBPL_00294 | -
5'-deoxyadenosine nuclosidase | 5'-deoxyadenosine + water -> 5-deoxy-D-ribose + adenine | cytosol | - | BJEAFBPL_01049 | -
protoporphyrinogen oxidase (anaerobic) | 3 fumarate(2-) + protoporphyrinogen(2-) -> protoporphyrinate + 3 succinate(2-) | cytosol | 1.3.3.4 | BJEAFBPL_00276 | -
thiamine-phosphate diphosphorylase | 4-amino-2-methyl-5-diphosphonatooxymethylpyrimidine(3-) + 4-methyl-5-(2-phosphonatooxyethyl)thiazole(2-) + hydron -> diphosphate(3-) + thiamine(1+) monophosphate(2-) | cytosol | 2.5.1.3 | BJEAFBPL_00432 | -
(L-seryl)adenylate synthase | ATP(4-) + hydron + L-serine <-> diphosphate(3-) + L-seryl-AMP | cytosol | - | BJEAFBPL_01406 | -
enterochelin synthase | 3 2,3-dihydroxybenzoyl 5'-adenylate(1-) + 3 L-seryl-AMP -> 6 adenosine 5'-monophosphate(2-) + enterobactin + 9 hydron | cytosol | - | BJEAFBPL_01402 | -
phosphopantothenoylcysteine decarboxylase | N-[(R)-4-phosphonatopantothenoyl]-L-cysteinate(3-) + hydron -> carbon dioxide + D-pantetheine 4'-phosphate(2-) | cytosol | 4.1.1.36 | BJEAFBPL_00052 | -
pantetheine-phosphate adenylyltransferase | ATP(4-) + hydron + D-pantetheine 4'-phosphate(2-) -> 3'-dephospho-CoA(2-) + diphosphate(3-) | cytosol | 2.7.7.3 | BJEAFBPL_00047 | -
dephospho-CoA kinase | ATP(4-) + 3'-dephospho-CoA(2-) -> ADP(3-) + coenzyme A(4-) + hydron | cytosol | 2.7.1.24 | BJEAFBPL_00991 | -
ThDP adenylyl transferase | ADP(3-) + hydron + thiamine(1+) diphosphate(3-) -> adenosine thiamine triphosphate(2-) + hydrogenphosphate | cytosol | 2.7.7 | - | -
o-succinylbenzoate-CoA ligase | ATP(4-) + coenzyme A(4-) + 2-succinatobenzoate -> adenosine 5'-monophosphate(2-) + diphosphate(3-) + 4-(2-carboxyphenyl)-4-oxobutanoyl-CoA(5-) | cytosol | 6.2.1.26 | BJEAFBPL_03206 | -
1,4-dihydroxy-2-napthoyl-CoA synthase | hydron + 4-(2-carboxyphenyl)-4-oxobutanoyl-CoA(5-) -> 1,4-dihydroxy-2-naphthoyl-CoA(4-) + water | cytosol | - | BJEAFBPL_03208 | -
1,4-dihydroxy-2-napthoyl-CoA thioesterase | 1,4-dihydroxy-2-naphthoyl-CoA(4-) + water -> coenzyme A(4-) + 1,4-dihydroxy-2-naphthoate + hydron | cytosol | - | BJEAFBPL_02575 | -
1,4-dihydroxy-2-naphthoate octaprenyltransferase | 1,4-dihydroxy-2-naphthoate + hydron + all-trans-octaprenyl diphosphate(3-) -> 2-demethylmenaquinol-8 + carbon dioxide + diphosphate(3-) | cytosol | 2.5.1.74 | BJEAFBPL_00362 | -
S-adenosylmethione:2-demthylmenaquinole methyltransferase (menaquinone 8) | 2-demethylmenaquinol-8 + (S)-S-adenosyl-L-methionine -> S-adenosyl-L-homocysteine zwitterion + hydron + menaquinol-8 | cytosol | 2.1.1.163 | BJEAFBPL_00260 | -
nicotinamide-nucleotide adenylyltransferase | ATP(4-) + hydron + NMN(-) -> NAD(1-) + diphosphate(3-) | cytosol | 2.7.7.1, 2.7.7.18 | BJEAFBPL_00875 or BJEAFBPL_01462 | -
NAD kinase | ATP(4-) + NAD(1-) -> ADP(3-) + hydron + NADP(3-) | cytosol | 2.7.1.23 | BJEAFBPL_03663 | -
2,3-dihydro-2,3-dihydroxybenzoate dehydrogenase | 2,3-dihydroxy-2,3-dihydrobenzoate + NAD(1-) <-> 2,3-dihydroxybenzoate + hydron + NADH(2-) | cytosol | 1.3.1.28 | BJEAFBPL_01417 | -
2,3-dihydroxybenzoate adenylate synthase | 2,3-dihydroxybenzoate + ATP(4-) + hydron -> 2,3-dihydroxybenzoyl 5'-adenylate(1-) + diphosphate(3-) | cytosol | 2.7.7.58 | BJEAFBPL_01415 | -
1-deoxy-D-xylulose 5-phosphate synthase | glyceraldehyde 3-phosphate(2-) + hydron + pyruvate -> carbon dioxide + 1-deoxy-D-xylulose 5-phosphate(2-) | cytosol | 2.2.1.7 | BJEAFBPL_01269 | -
1-deoxy-D-xylulose reductoisomerase | 1-deoxy-D-xylulose 5-phosphate(2-) + hydron + NADPH(4-) -> 2-C-methyl-D-erythritol 4-phosphate(2-) + NADP(3-) | cytosol | 1.1.1.267 | BJEAFBPL_01062 | -
2-C-methyl-D-erythritol 4-phosphate cytidylyltransferase | 2-C-methyl-D-erythritol 4-phosphate(2-) + CTP(4-) + hydron -> 4-CDP-2-C-methyl-D-erythritol(2-) + diphosphate(3-) | cytosol | 2.7.7.60 | BJEAFBPL_03780 | -
4-(cytidine 5'-diphospho)-2-C-methyl-D-erythritol kinase | 4-CDP-2-C-methyl-D-erythritol(2-) + ATP(4-) -> 4-CDP-2-C-methyl-D-erythritol 2-phosphate(4-) + ADP(3-) + hydron | cytosol | 2.7.1.148 | BJEAFBPL_02109 | -
2-C-methyl-D-erythritol 2,4-cyclodiphosphate synthase | 4-CDP-2-C-methyl-D-erythritol 2-phosphate(4-) -> 2-C-methyl-D-erythritol 2,4-cyclic diphosphate(2-) + cytidine 5'-monophosphate(2-) | cytosol | 4.6.1.12 | BJEAFBPL_03779 | -
nicotinate-nucleotide diphosphorylase (carboxylating) | 2 hydron + 5-O-phosphonato-alpha-D-ribofuranosyl diphosphate(5-) + quinolinate(2-) -> carbon dioxide + nicotinate D-ribonucleotide(2-) + diphosphate(3-) | cytosol | 2.4.2.19 | BJEAFBPL_00996 | -
Nicotinate-nucleotide dimethylbenzimidazole phosphoribosyltransferase | 5,6-dimethylbenzimidazole + nicotinate D-ribonucleotide(2-) -> alpha-ribazole 5'-phosphate(2-) + hydron + nicotinate | cytosol | 2.4.2.21 | BJEAFBPL_02945 | -
alpha-ribazole 5-phosphate phosphatase | alpha-ribazole 5'-phosphate(2-) + water -> hydrogenphosphate + alpha-ribazole | cytosol | 3.1.3.73 | BJEAFBPL_01461 | -
Adenosylcobalamin 5'-phosphate synthase | adenosylcobinamide guanosyl diphosphate(1-) + alpha-ribazole -> cobamamide + guanosine 5'-monophosphate(2-) + hydron | cytosol | 2.7.8.26 | BJEAFBPL_02946 | -
cob(I)alamin adenosyltransferase | ATP(4-) + cob(I)alamin(1-) + hydron <-> cobamamide + triphosphate(4-) | cytosol | 2.5.1.17 | BJEAFBPL_02171 | -
Cobinamide adenyltransferase | ATP(4-) + cobinamide + hydron <-> adenosylcobinamide + triphosphate(4-) | cytosol | 2.5.1.17 | BJEAFBPL_02171 | -
Adenosyl cobinamide kinase | adenosylcobinamide + ATP(4-) -> adenosylcobinamide phosphate(1-) + ADP(3-) + hydron | cytosol | 2.7.1.156 | BJEAFBPL_02947 | -
Adenosyl cobinamide phosphate guanyltransferase | adenosylcobinamide phosphate(1-) + GTP(4-) + hydron -> adenosylcobinamide guanosyl diphosphate(1-) + diphosphate(3-) | cytosol | 2.7.7.62 | BJEAFBPL_02947 | -
Octaprenyl-hydroxybenzoate decarboxylase | 4-hydroxy-3-octaprenylbenzoate + hydron -> 2-octaprenylphenol + carbon dioxide | cytosol | 4.1.1.98 | BJEAFBPL_03257 | -
2-Octaprenylphenol hydroxylase (anaerobic) | 2-octaprenylphenol + 2 ATP(4-) + 3 water + NAD(1-) -> 3-(all-trans-octaprenyl)benzene-1,2-diol + 2 ADP(3-) + 3 hydron + NADH(2-) + 2 hydrogenphosphate | cytosol | - | - | -
2-octaprenyl-6-hydroxyphenol methylase | 3-(all-trans-octaprenyl)benzene-1,2-diol + (S)-S-adenosyl-L-methionine -> 2-methoxy-6-(all-trans-octaprenyl)phenol + S-adenosyl-L-homocysteine zwitterion + hydron | cytosol | 2.1.1.222 | BJEAFBPL_03170 | -
2-octaprenyl-6-methoxyphenol hydroxylase (NADPH) | 2-methoxy-6-(all-trans-octaprenyl)phenol + hydron + NADPH(4-) + dioxygen -> 6-methoxy-2-octaprenylhydroquinone + water + NADP(3-) | cytosol | - | BJEAFBPL_03968 | -
2-Octaprenyl-6-methoxy-benzoquinol methylase | 6-methoxy-2-octaprenylhydroquinone + (S)-S-adenosyl-L-methionine -> 5-methoxy-2-methyl-3-octaprenylhydroquinone + S-adenosyl-L-homocysteine zwitterion + hydron | cytosol | 2.1.1.201 | BJEAFBPL_00260 | -
2-Octaprenyl-3-methyl-6-methoxy-1,4-benzoquinol hydroxylase (anaerobic) | 5-methoxy-2-methyl-3-octaprenylhydroquinone + 2 ATP(4-) + 3 water + NAD(1-) -> 3-demethylubiquinol-8 + 2 ADP(3-) + 3 hydron + NADH(2-) + 2 hydrogenphosphate | cytosol | - | - | -
3-Dimethylubiquinonol 3-methyltransferase | 3-demethylubiquinol-8 + (S)-S-adenosyl-L-methionine -> S-adenosyl-L-homocysteine zwitterion + hydron + ubiquinol-8 | cytosol | 2.1.1.64 | BJEAFBPL_03170 | -
1-hydroxy-2-methyl-2-(E)-butenyl 4-diphosphate reductase (dmpp) | (2E)-4-hydroxy-3-methylbut-2-enyl diphosphate(3-) + hydron + NADH(2-) -> prenyl diphosphate(3-) + water + NAD(1-) | cytosol | 1.17.1.2 | BJEAFBPL_00917 | -
dimethylallyltranstransferase | prenyl diphosphate(3-) + isopentenyl diphosphate(3-) -> geranyl diphosphate(3-) + diphosphate(3-) | cytosol | 2.5.1.1 | BJEAFBPL_01270 | -
geranyltranstransferase | geranyl diphosphate(3-) + isopentenyl diphosphate(3-) -> 2-trans,6-trans-farnesyl diphosphate(3-) + diphosphate(3-) | cytosol | 2.5.1.10 | BJEAFBPL_01270 | -
Undecaprenyl diphosphate synthase | 2-trans,6-trans-farnesyl diphosphate(3-) + 8 isopentenyl diphosphate(3-) -> 8 diphosphate(3-) + ditrans,polycis-undecaprenyl diphosphate(3-) | cytosol | 2.5.1, 2.5.1.31, 2.5.1. | BJEAFBPL_01063 | -
Octaprenyl pyrophosphate synthase | 2-trans,6-trans-farnesyl diphosphate(3-) + 5 isopentenyl diphosphate(3-) -> all-trans-octaprenyl diphosphate(3-) + 5 diphosphate(3-) | cytosol | 2.5.1.90 | BJEAFBPL_04267 | -
Hydroxybenzoate octaprenyltransferase | 4-hydroxybenzoate + all-trans-octaprenyl diphosphate(3-) -> 4-hydroxy-3-octaprenylbenzoate + diphosphate(3-) | cytosol | 2.5.1.39 | BJEAFBPL_00494 | -
isopentenyl-diphosphate D-isomerase | isopentenyl diphosphate(3-) <-> prenyl diphosphate(3-) | cytosol | 5.3.3.2 | BJEAFBPL_03949 | -
NAD nucleosidase | water + NAD(1-) -> ADP-D-ribose(2-) + hydron + nicotinamide | cytosol | 3.2.2.5, 3.2.2.6, 3.5.1.- | - | -
1-hydroxy-2-methyl-2-(E)-butenyl 4-diphosphate reductase (ipdp) | (2E)-4-hydroxy-3-methylbut-2-enyl diphosphate(3-) + hydron + NADH(2-) -> water + isopentenyl diphosphate(3-) + NAD(1-) | cytosol | 1.17.1.2 | BJEAFBPL_00917 | -
Pyridoxine 5'-phosphate synthase | 1-deoxy-D-xylulose 5-phosphate(2-) + NAD(1-) + 4-(phosphonatooxy)-L-threonine(2-) -> carbon dioxide + 2 water + hydron + NADH(2-) + pyridoxine 5'-phosphate(2-) + hydrogenphosphate | cytosol | - | BJEAFBPL_03614 and BJEAFBPL_00941 | -
diaminohydroxyphosphoribosylaminopryrimidine deaminase (25drapp) | 2,5-diamino-6-(1-D-ribosylamino)pyrimidin-4(3H)-one 5'-phosphate(2-) + water + hydron -> 5-amino-6-(5-phospho-D-ribosylamino)uracil(2-) + ammonium | cytosol | 3.5.4.26 | BJEAFBPL_01263 | -
aspartate 1-decarboxylase | L-aspartate(1-) + hydron -> beta-alanine + carbon dioxide | cytosol | 4.1.1.11, 4.1.1.15 | BJEAFBPL_01018 | -
pantothenate synthase | beta-alanine + ATP(4-) + (R)-pantoate -> adenosine 5'-monophosphate(2-) + hydron + (R)-pantothenate + diphosphate(3-) | cytosol | 6.3.2.1 | BJEAFBPL_01020 | -
Biotin sulfoxide reductase | biotinate sulfoxide(1-) + hydron + NADPH(4-) -> biotinate + water + NADP(3-) | cytosol | 1.-.-.- | BJEAFBPL_04680 | -
NADP phosphatase | water + NADP(3-) -> NAD(1-) + hydrogenphosphate | cytosol | 3.1.3.-, 3.1.3.1, 3.1.3.2 | - | -
Erythrose 4-phosphate dehydrogenase | D-erythrose 4-phosphate(2-) + water + NAD(1-) <-> 4-O-phosphonato-D-erythronate(3-) + 2 hydron + NADH(2-) | cytosol | 1.2.1.72 | BJEAFBPL_03987 or BJEAFBPL_02664 or BJEAFBPL_02290 | -
Erythronate 4-phosphate (4per) dehydrogenase | 4-O-phosphonato-D-erythronate(3-) + NAD(1-) <-> hydron + NADH(2-) + (R)-3-hydroxy-2-oxo-4-(phosphonatoooxy)butanoate | cytosol | 1.1.1.290 | BJEAFBPL_03266 | -
Biotin sulfoxide reductase | biotinate sulfoxide(1-) + hydron + NADH(2-) -> biotinate + water + NAD(1-) | cytosol | - | BJEAFBPL_04680 | -
pyridoxine 5'-phosphate oxidase (anaerboic | NAD(1-) + pyridoxine 5'-phosphate(2-) -> hydron + NADH(2-) + pyridoxal 5'-phosphate(2-) | cytosol | - | - | -
flavin reductase | hydron + NADPH(4-) + riboflavin -> NADP(3-) + 1,5-dihydroriboflavin | cytosol | 1.5.1.30, 1.5.1.41 | BJEAFBPL_00270 or (BJEAFBPL_03797 and BJEAFBPL_03796) | -
dihydrofolate reductase | dihydrofolate(2-) + hydron + NADPH(4-) <-> NADP(3-) + (6S)-5,6,7,8-tetrahydrofolate(2-) | cytosol | 1.5.1.3 | BJEAFBPL_02491 or BJEAFBPL_00937 | -
2-dehydropantoate 2-reductase | 2-dehydropantoate + hydron + NADPH(4-) -> NADP(3-) + (R)-pantoate | cytosol | 1.1.1.169 | BJEAFBPL_01274 or BJEAFBPL_00200 | -
flavin reductase (NAD) | hydron + NADH(2-) + riboflavin -> NAD(1-) + 1,5-dihydroriboflavin | cytosol | 1.5.1.36, 1.5.1.41 | BJEAFBPL_00270 | -
7-cyano-7-deazaguanine reductase | 3 hydron + 2 NADPH(4-) + 7-cyano-7-deazaguanine -> 2 NADP(3-) + 7-ammoniomethyl-7-deazaguanine | cytosol | 1.7.1.13 | BJEAFBPL_00630 | -
7-deaza-7-carboxyguanine synthase | 5,6,7,8-tetrahydropterin-6-carboxylate + hydron -> 7-carboxylato-7-deazaguanine + ammonium | cytosol | 4.3.99.3 | - | -
7-cyano-7-carbaguanine synthase | ATP(4-) + 7-carboxylato-7-deazaguanine + ammonium -> ADP(3-) + water + hydron + hydrogenphosphate + 7-cyano-7-deazaguanine | cytosol | 6.3.4.20 | BJEAFBPL_01293 | -
Dihydromonapterin reductase | 7,8-dihydromonapterin + hydron + NADPH(4-) -> NADP(3-) + tetrahydromonapterin | cytosol | - | BJEAFBPL_02491 | -
2-succinyl-5-enolpyruvyl-6-hydroxy-3-cyclohexene-1-carboxylate synthase | 2-oxoglutarate(2-) + hydron + isochorismate(2-) -> (1R,2S,5S,6S)-2-(3-carboxylatopropanoyl)-5-[(1-carboxylatovinyl)oxy]-6-hydroxycyclohex-3-ene-1-carboxylate + carbon dioxide | cytosol | 2.2.1.9 | BJEAFBPL_03210 | -
2-succinyl-6-hydroxy-2,4-cyclohexadiene 1-carboxylate synthase | (1R,2S,5S,6S)-2-(3-carboxylatopropanoyl)-5-[(1-carboxylatovinyl)oxy]-6-hydroxycyclohex-3-ene-1-carboxylate -> (1R,6R)-2-(3-carboxylatopropanoyl)-6-hydroxycyclohexa-2,4-diene-1-carboxylate + pyruvate | cytosol | 4.2.99.20 | BJEAFBPL_03209 | -
O-succinylbenzoate-CoA synthase | (1R,6R)-2-(3-carboxylatopropanoyl)-6-hydroxycyclohexa-2,4-diene-1-carboxylate -> water + 2-succinatobenzoate | cytosol | 4.2.1.113 | BJEAFBPL_03207 | -
2-Octaprenyl-3-methyl-6-methoxy-1,4-benzoquinol hydroxylase (NADPHl) | 5-methoxy-2-methyl-3-octaprenylhydroquinone + hydron + NADPH(4-) + dioxygen -> 3-demethylubiquinol-8 + water + NADP(3-) | cytosol | - | BJEAFBPL_01486 | -
2-Octaprenylphenol hydroxylase (NADPH) | 2-octaprenylphenol + hydron + NADPH(4-) + dioxygen -> 3-(all-trans-octaprenyl)benzene-1,2-diol + water + NADP(3-) | cytosol | - | BJEAFBPL_03967 | -
alanine transaminase | L-alanine + pyridoxal 5'-phosphate(2-) -> pyridoxamine 5'-phosphate(1-) + pyruvate | cytosol | - | BJEAFBPL_01773 or BJEAFBPL_03601 | -
pyridoxamine 5'-phosphate oxidase | water + dioxygen + pyridoxamine 5'-phosphate(1-) -> hydrogen peroxide + ammonium + pyridoxal 5'-phosphate(2-) | cytosol | 1.4.3.5 | BJEAFBPL_02524 | -
D-alanine transaminase | D-alanine + pyridoxal 5'-phosphate(2-) -> pyridoxamine 5'-phosphate(1-) + pyruvate | cytosol | - | BJEAFBPL_03601 or BJEAFBPL_01773 | -
hypothetical enyme | water + pyridoxamine 5'-phosphate(1-) -> hydrogenphosphate + pyridoxaminium(1+) | cytosol | 3.1.3.74 | - | -
Pyridoxal 5-phosphate phosphatase | water + pyridoxal 5'-phosphate(2-) -> hydrogenphosphate + pyridoxal | cytosol | 3.1.3.74 | BJEAFBPL_01295 or BJEAFBPL_00253 or BJEAFBPL_01588 or BJEAFBPL_01495 | -
O-Phospho-4-hydroxy-L-threonine:2-oxoglutarate aminotransferase | L-glutamate(1-) + (R)-3-hydroxy-2-oxo-4-(phosphonatoooxy)butanoate <-> 2-oxoglutarate(2-) + 4-(phosphonatooxy)-L-threonine(2-) | cytosol | 2.6.1.52 | BJEAFBPL_01811 | -
pantothenate kinase | ATP(4-) + (R)-pantothenate -> (R)-4'-phosphonatopantothenate(3-) + ADP(3-) + hydron | cytosol | 2.7.1.33 | BJEAFBPL_00412 | -
Pyridoxine 5-phosphate phosphatase | water + pyridoxine 5'-phosphate(2-) -> hydrogenphosphate + pyridoxine | cytosol | 3.1.3.74 | BJEAFBPL_01588 | -
pyridoxine kinase | ATP(4-) + pyridoxine -> ADP(3-) + hydron + pyridoxine 5'-phosphate(2-) | cytosol | 2.7.1.35 | BJEAFBPL_03467 | -
pyridoxine 5'-phosphate oxidase | dioxygen + pyridoxine 5'-phosphate(2-) -> hydrogen peroxide + pyridoxal 5'-phosphate(2-) | cytosol | 1.4.3.5 | BJEAFBPL_02524 | -
nicotinamidase | water + nicotinamide -> nicotinate + ammonium | cytosol | 3.5.1.19 | BJEAFBPL_02661 | -
nicotinic acid mononucleotide pyrophosphorylase | ATP(4-) + water + nicotinate + 5-O-phosphonato-alpha-D-ribofuranosyl diphosphate(5-) -> ADP(3-) + nicotinate D-ribonucleotide(2-) + hydrogenphosphate + diphosphate(3-) | cytosol | 6.3.4.21 | BJEAFBPL_01835 | -
thiazole phosphate synthesis | ATP(4-) + L-cysteine zwitterion + 1-deoxy-D-xylulose 5-phosphate(2-) + L-tyrosine -> p-hydroxybenzyl alcohol + 4-methyl-5-(2-phosphonatooxyethyl)thiazole(2-) + L-alanine + adenosine 5'-monophosphate(2-) + carbon dioxide + water + hydron + diphosphate(3-) | cytosol | - | BJEAFBPL_04176 | -
triphosphoribosyl-dephospho-CoA synthase | ATP(4-) + 3'-dephospho-CoA(2-) -> 2'-(5-triphosphoribosyl)-3'-dephospho-CoA(6-) + adenine | cytosol | 2.4.2.52 | BJEAFBPL_01437 | -
thiamine-phosphate kinase | ATP(4-) + thiamine(1+) monophosphate(2-) -> ADP(3-) + thiamine(1+) diphosphate(3-) | cytosol | 2.7.4.16 | BJEAFBPL_01266 | -
thiamin pyrophosphatase | water + thiamine(1+) diphosphate(3-) -> hydron + hydrogenphosphate + thiamine(1+) monophosphate(2-) | cytosol | 3.6.1, 3.6.1.-, 3.6.1.15 | BJEAFBPL_02037 | -
riboflavin synthase | 2 6,7-dimethyl-8-(1-D-ribityl)lumazine -> 5-amino-6-(D-ribitylamino)uracil + riboflavin | cytosol | 2.5.1.9 | BJEAFBPL_02549 | -
hydroxymethylpyrimidine kinase (ATP) | 4-amino-5-hydroxymethyl-2-methylpyrimidine + ATP(4-) -> 4-amino-2-methyl-5-phosphonatooxymethylpyrimidine(2-) + ADP(3-) + hydron | cytosol | 2.7.1.49 | BJEAFBPL_03039 or BJEAFBPL_03467 | -
phosphomethylpyrimidine kinase | 4-amino-2-methyl-5-phosphonatooxymethylpyrimidine(2-) + ATP(4-) -> 4-amino-2-methyl-5-diphosphonatooxymethylpyrimidine(3-) + ADP(3-) | cytosol | 2.7.4.7 | BJEAFBPL_03039 | -
2-Methyl-4-amino-5-hydroxymethylpyrimidine diphosphatase | 4-amino-2-methyl-5-diphosphonatooxymethylpyrimidine(3-) + water -> 4-amino-2-methyl-5-phosphonatooxymethylpyrimidine(2-) + hydron + hydrogenphosphate | cytosol | - | BJEAFBPL_01295 or BJEAFBPL_02037 | -
isochorismate synthase | chorismate(2-) <-> isochorismate(2-) | cytosol | 5.4.4.2 | BJEAFBPL_03211 | -
isochorismatase | water + isochorismate(2-) -> 2,3-dihydroxy-2,3-dihydrobenzoate + pyruvate | cytosol | 3.3.2.1 | BJEAFBPL_01416 | -
glutamate-1-semialdehyde aminotransferase | (S)-4-amino-5-oxopentanoic acid <-> 5-aminolevulinic acid | cytosol | 5.4.3.8 | BJEAFBPL_01044 | -
porphobilinogen synthase | 2 5-aminolevulinic acid -> 2 water + hydron + porphobilinogen(1-) | cytosol | 4.2.1.24 | BJEAFBPL_01219 | -
hydroxymethylbilane synthase | water + 4 porphobilinogen(1-) -> preuroporphyrinogen(8-) + 4 ammonium | cytosol | 2.5.1.61, 4.3.1.8 | BJEAFBPL_00232 | -
uroporphyrinogen-III synthase | preuroporphyrinogen(8-) -> water + uroporphyrinogen III(8-) | cytosol | 4.2.1.75 | BJEAFBPL_00231 | -
uroporphyrinogen methyltransferase | 2 (S)-S-adenosyl-L-methionine + uroporphyrinogen III(8-) -> 2 S-adenosyl-L-homocysteine zwitterion + precorrin-2(7-) + hydron | cytosol | 2.1.1.107 | BJEAFBPL_04457 | -
4-amino-4-deoxychorismate synthase | chorismate(2-) + L-glutamine -> 4-amino-4-deoxychorismate(1-) + L-glutamate(1-) | cytosol | 2.6.1.85 | BJEAFBPL_02696 and BJEAFBPL_04449 | -
4-aminobenzoate synthase | 4-amino-4-deoxychorismate(1-) -> 4-aminobenzoate + hydron + pyruvate | cytosol | 4.1.3.38 | BJEAFBPL_01999 or BJEAFBPL_00493 | -
dihydropteroate synthase | 4-aminobenzoate + (2-amino-4-hydroxy-7,8-dihydropteridin-6-yl)methyl diphosphate(3-) -> 7,8-dihydropteroate + diphosphate(3-) | cytosol | 2.5.1.15 | BJEAFBPL_04257 | -
dihydrofolate synthase | ATP(4-) + 7,8-dihydropteroate + L-glutamate(1-) -> ADP(3-) + dihydrofolate(2-) + hydron + hydrogenphosphate | cytosol | 6.3.2.12, 6.3.2.17 | BJEAFBPL_03261 | -
p-aminobenzoyl-glutamate hydrolase | N-(4-aminobenzoyl)-L-glutamate + water <-> 4-aminobenzoate + L-glutamate(1-) | cytosol | - | BJEAFBPL_02245 and BJEAFBPL_02246 | -
gamma-glutamylcysteine synthetase | ATP(4-) + L-cysteine zwitterion + L-glutamate(1-) -> ADP(3-) + L-gamma-glutamyl-L-cysteinate(1-) + hydron + hydrogenphosphate | cytosol | 6.3.2.2 | BJEAFBPL_03715 | -
glutathione synthetase | ATP(4-) + L-gamma-glutamyl-L-cysteinate(1-) + glycine -> ADP(3-) + glutathionate(1-) + hydron + hydrogenphosphate | cytosol | 6.3.2.3 | BJEAFBPL_04011 | -
nicotinamide-nucleotide amidase | water + NMN(-) -> ammonium + nicotinate D-ribonucleotide(2-) | cytosol | 3.5.1.42 | BJEAFBPL_03728 | -
NAD synthase (nh3) | ATP(4-) + deamido-NAD(2-) + ammonium -> adenosine 5'-monophosphate(2-) + hydron + NAD(1-) + diphosphate(3-) | cytosol | 6.3.1.5, 6.3.5.1 | BJEAFBPL_02629 | -
1-Deoxy-D-xylulose kinase | ATP(4-) + 1-deoxy-D-xylulose -> ADP(3-) + 1-deoxy-D-xylulose 5-phosphate(2-) + hydron | cytosol | 2.7.1 | BJEAFBPL_04695 | -
3-methyl-2-oxobutanoate hydroxymethyltransferase | 3-methyl-2-oxobutanoate + water + (6R)-5,10-methylenetetrahydrofolate(2-) -> 2-dehydropantoate + (6S)-5,6,7,8-tetrahydrofolate(2-) | cytosol | 2.1.2.11 | BJEAFBPL_01021 | -
thiamine kinase | ATP(4-) + thiamine(1+) -> ADP(3-) + hydron + thiamine(1+) monophosphate(2-) | cytosol | 2.7.1.89 | BJEAFBPL_02009 | -
Chorismate pyruvate lyase | chorismate(2-) -> 4-hydroxybenzoate + pyruvate | cytosol | 4.1.3.40 | BJEAFBPL_00493 or BJEAFBPL_01999 | -
L-aspartate oxidase | L-aspartate(1-) + ubiquinone-8 -> hydron + iminoaspartate + ubiquinol-8 | cytosol | - | BJEAFBPL_03624 | -
quinolinate synthase | glycerone phosphate(2-) + iminoaspartate -> 2 water + hydrogenphosphate + quinolinate(2-) | cytosol | 2.5.1.72 | BJEAFBPL_01572 | -
L-aspartate oxidase | L-aspartate(1-) + fumarate(2-) -> hydron + iminoaspartate + succinate(2-) | cytosol | 1.5.99 | BJEAFBPL_03624 | -
L-aspartate oxidase | L-aspartate(1-) + menaquinone-8 -> hydron + iminoaspartate + menaquinol-8 | cytosol | - | BJEAFBPL_03624 | -
L-aspartate oxidase | L-aspartate(1-) + dioxygen -> hydrogen peroxide + hydron + iminoaspartate | cytosol | 1.4.3.16 | BJEAFBPL_03624 | -
2,3-dihydroxybenzoylserine hydrolase | N-(2,3-dihydroxybenzoyl)-L-serinate + water -> 2,3-dihydroxybenzoate + L-serine | cytosol | - | - | -
NMN nucleosidase | water + NMN(-) -> hydron + nicotinamide + D-ribofuranose 5-phosphate(2-) | cytosol | 3.2.2.14 | - | -
adenosylmethionine-8-amino-7-oxononanoate transaminase | (8S)-8-amino-7-oxononanoic acid zwitterion + (S)-S-adenosyl-L-methionine <-> S-adenosyl-4-methylthio-2-oxobutanoate + (7R,8S)-7,8-diammoniononanoate | cytosol | 2.6.1.62 | BJEAFBPL_01629 | -
dethiobiotin synthase | ATP(4-) + carbon dioxide + (7R,8S)-7,8-diammoniononanoate -> ADP(3-) + (4R,5S)-dethiobiotin(1-) + 3 hydron + hydrogenphosphate | cytosol | 6.3.3.3 | BJEAFBPL_01633 | -
glutathione hydralase (periplasmic) | glutathionate(1-) + water -> L-cysteinylglycine zwitterion + L-glutamate(1-) | periplasm | 3.4.19, 3.4.19.13 | BJEAFBPL_04532 | -
Malonyl-CoA methyltransferase | (S)-S-adenosyl-L-methionine + malonyl-CoA(5-) -> S-adenosyl-L-homocysteine zwitterion + malonyl-CoA methyl ester(4-) | cytosol | - | BJEAFBPL_01632 | -
tyrosine lyase | (S)-S-adenosyl-L-methionine + NADPH(4-) + L-tyrosine -> p-cresol + 5'-deoxyadenosine + dehydroglycinate + hydron + L-methionine + NADP(3-) | cytosol | 4.1.99.19 | BJEAFBPL_00429 | -
carboxy-S-adenosyl-L-methionine synthase | (S)-S-adenosyl-L-methionine + prephenate(2-) -> S-adenosyl-S-carboxymethyl-L-homocysteine dizwitterion + water + keto-phenylpyruvate | cytosol | - | BJEAFBPL_02792 | -
4-Hydroxy-L-threonine kinase | 4-hydroxy-L-threonine + ATP(4-) -> ADP(3-) + hydron + 4-(phosphonatooxy)-L-threonine(2-) | cytosol | 2.7.1 | BJEAFBPL_00890 | -
GTP cyclohydrolase II (25drapp) | GTP(4-) + 3 water -> 2,5-diamino-6-(1-D-ribosylamino)pyrimidin-4(3H)-one 5'-phosphate(2-) + formate + 2 hydron + diphosphate(3-) | cytosol | 3.5.4.25 | BJEAFBPL_02182 | -
GTP diphosphokinase | ATP(4-) + GTP(4-) -> adenosine 5'-monophosphate(2-) + guanosine 3'-diphosphate 5'-triphosphate(7-) + hydron | cytosol | 2.7.6.5 | BJEAFBPL_03819 | -
guanosine 3'-diphosphate 5'-triphosphate 3'-diphosphatase | guanosine 3'-diphosphate 5'-triphosphate(7-) + water -> GTP(4-) + diphosphate(3-) | cytosol | 3.1.7.2 | BJEAFBPL_00066 | -
GTP cyclohydrolase I | GTP(4-) + water -> 7,8-dihydroneopterin 3'-triphosphate(4-) + formate + hydron | cytosol | 3.5.4.16 | BJEAFBPL_03091 | -
Dihydroneopterin triphosphate pyrophosphatase | 7,8-dihydroneopterin 3'-triphosphate(4-) + water -> 7,8-dihydroneopterin 3'-phosphate(2-) + hydron + diphosphate(3-) | cytosol | 3.6.1.67 | BJEAFBPL_02752 or BJEAFBPL_00988 | -
dihydroneopterin triphosphate 2'-epimerase | 7,8-dihydroneopterin 3'-triphosphate(4-) <-> 7,8-dihydromonapterin 3-triphosphate(4-) | cytosol | 5.1.99. | BJEAFBPL_03249 | -
6-carboxy-5,6,7,8-tetrahydropterin synthase | 7,8-dihydroneopterin 3'-triphosphate(4-) + water -> acetaldehyde + 5,6,7,8-tetrahydropterin-6-carboxylate + hydron + triphosphate(4-) | cytosol | 4.1.2.50 | BJEAFBPL_03798 | -
guanosine-3',5'-bis(diphosphate) 3'-diphosphatase | water + guanosine 3',5'-bis(diphosphate)(6-) -> GDP(3-) + diphosphate(3-) | cytosol | 3.1.7.2 | BJEAFBPL_00066 | -
GDP diphosphokinase | ATP(4-) + GDP(3-) -> adenosine 5'-monophosphate(2-) + hydron + guanosine 3',5'-bis(diphosphate)(6-) | cytosol | 2.7.6.5 | BJEAFBPL_03819 or BJEAFBPL_00066 | -

Genes: BJEAFBPL_01773, BJEAFBPL_03601, BJEAFBPL_01263, BJEAFBPL_04110, BJEAFBPL_02549, BJEAFBPL_01704, BJEAFBPL_00239, BJEAFBPL_03485, BJEAFBPL_04619, BJEAFBPL_01270, BJEAFBPL_00231, BJEAFBPL_00436, BJEAFBPL_01063, BJEAFBPL_00432, BJEAFBPL_00052, BJEAFBPL_03467, BJEAFBPL_02524, BJEAFBPL_01811, BJEAFBPL_00875, BJEAFBPL_01462, BJEAFBPL_03039, BJEAFBPL_03663, BJEAFBPL_03211, BJEAFBPL_03207, BJEAFBPL_01417, BJEAFBPL_01416, BJEAFBPL_01295, BJEAFBPL_00253, BJEAFBPL_01588, BJEAFBPL_01495, BJEAFBPL_01044, BJEAFBPL_01269, BJEAFBPL_02109, BJEAFBPL_03779, BJEAFBPL_00996, BJEAFBPL_03170, BJEAFBPL_00047, BJEAFBPL_01062, BJEAFBPL_02182, BJEAFBPL_03257, BJEAFBPL_02696, BJEAFBPL_04449, BJEAFBPL_01999, BJEAFBPL_00493, BJEAFBPL_01461, BJEAFBPL_03819, BJEAFBPL_01324, BJEAFBPL_03479, BJEAFBPL_01922, BJEAFBPL_00494, BJEAFBPL_00412, BJEAFBPL_04267, BJEAFBPL_00991, BJEAFBPL_00917, BJEAFBPL_03728, BJEAFBPL_02661, BJEAFBPL_01018, BJEAFBPL_01633, BJEAFBPL_03715, BJEAFBPL_02629, BJEAFBPL_02947, BJEAFBPL_02946, BJEAFBPL_01266, BJEAFBPL_04695, BJEAFBPL_03614, BJEAFBPL_00941, BJEAFBPL_01219, BJEAFBPL_01402, BJEAFBPL_01021, BJEAFBPL_02009, BJEAFBPL_01406, BJEAFBPL_04680, BJEAFBPL_03091, BJEAFBPL_03261, BJEAFBPL_03624, BJEAFBPL_04257, BJEAFBPL_01572, BJEAFBPL_02171, BJEAFBPL_02037, BJEAFBPL_00270, BJEAFBPL_03797, BJEAFBPL_03796, BJEAFBPL_00066, BJEAFBPL_02752, BJEAFBPL_00988, BJEAFBPL_01210, BJEAFBPL_03249, BJEAFBPL_00232, BJEAFBPL_03780, BJEAFBPL_01835, BJEAFBPL_02491, BJEAFBPL_00937, BJEAFBPL_02945, BJEAFBPL_03987, BJEAFBPL_02664, BJEAFBPL_02290, BJEAFBPL_01274, BJEAFBPL_00200, BJEAFBPL_01629, BJEAFBPL_04011, BJEAFBPL_00294, BJEAFBPL_00276, BJEAFBPL_03206, BJEAFBPL_01020, BJEAFBPL_03949, BJEAFBPL_04457, BJEAFBPL_01437, BJEAFBPL_01415, BJEAFBPL_00260, BJEAFBPL_03266, BJEAFBPL_01049, BJEAFBPL_03092, BJEAFBPL_01209, BJEAFBPL_00362, BJEAFBPL_04532, BJEAFBPL_01632, BJEAFBPL_01293, BJEAFBPL_00630, BJEAFBPL_03798, BJEAFBPL_03209, BJEAFBPL_03968, BJEAFBPL_02245, BJEAFBPL_02246, BJEAFBPL_03210, BJEAFBPL_03208, BJEAFBPL_02575, BJEAFBPL_00429, BJEAFBPL_02792, BJEAFBPL_00890, BJEAFBPL_01486, BJEAFBPL_03967, BJEAFBPL_04176

Subsystem: Cofactor and Prosthetic Group Biosynthesis